Histidine metabolism in Sinorhizobium meliloti 1021
Subsystem of Sinorhizobium_meliloti_1021_SEED_model (diCenzo-GC/Tn-Core), a genome-scale metabolic model of Sinorhizobium meliloti 1021. It holds 16 reactions and 25 genes.
The model file names no subsystems; reactions are grouped by the subsystem or pathway that their identifiers have in BiGG, VMH, KEGG or MetaCyc, so a group may be only a fragment of its pathway.

1. Imidazole acetaldehyde:NAD+ oxidoreductase, EC 1.2.1.3
   Imidazole acetaldehyde + H2O + NAD => 2 H+ + NADH + 4-Imidazoleacetate  (cytosol_0)
   Genes: sma0796 or sma0220

2. 4-imidazolone-5-propanoate amidohydrolase, EC 3.5.2.7
   H2O + 4-Imidazolone-5-propanoate => N-Formimino-L-glutamate  (cytosol_0)
   Genes: smb21166

3. N-Formimino-L-glutamate iminohydrolase, EC 3.5.3.13
   N-Formimino-L-glutamate + H2O <=> NH3 + N-Formyl-L-glutamate  (cytosol_0)
   Genes: smc00673

4. N-Formyl-L-glutamate amidohydrolase, EC 3.5.1.68
   H2O + N-Formyl-L-glutamate <=> L-Glutamate + Formate  (cytosol_0)
   Genes: smb21164

5. 5-Amino-2-oxopentanoate:2-oxoglutarate aminotransferase, EC 2.6.1.9
   L-histidinol-phosphate + 2-Oxoglutarate <=> imidazole acetol-phosphate + L-Glutamate  (cytosol_0)
   Genes: smc03885 and (smc02393 or smc00710 or sma0387)

6. 4,5-Dihydro-4-oxo-5-imidazolepropanoate hydro-lyase, EC 4.2.1.49
   4-Imidazolone-5-propanoate <=> H2O + Urocanate  (cytosol_0)
   Genes: smb21163

7. 1-(5-Phospho-D-ribosyl)-ATP:pyrophosphate phosphoribosyl-transferase, EC 2.4.2.17
   ATP + PRPP => PPi + Phosphoribosyl-ATP  (cytosol_0)
   Genes: smc00917 and smc00918

8. Phosphoribosyl-ATP pyrophosphohydrolase, EC 3.6.1.31
   H2O + Phosphoribosyl-ATP => Phosphoribosyl-AMP + PPi  (cytosol_0)
   Genes: smc02568 and smc01004

9. 1-(5-phospho-D-ribosyl)-AMP 1,6-hydrolase, EC 3.5.4.19
   H2O + Phosphoribosyl-AMP <=> phosphoribosylformiminoaicar-phosphate  (cytosol_0)
   Genes: smc02568 and smc01004

10. N-(5'-Phospho-D-ribosylformimino)-5-amino-1-, EC 5.3.1.16
   phosphoribosylformiminoaicar-phosphate <=> phosphoribulosylformimino-AICAR-phosphate  (cytosol_0)
   Genes: smc02570

11. Imidazole-glycerol-3-phosphate synthase, EC 2.4.2.-, 4.1.3.-, 4.3.2.10
   phosphoribulosylformimino-AICAR-phosphate + L-Glutamine => H+ + AICAR + L-Glutamate + D-erythro-imidazol-glycerol-phosphate  (cytosol_0)
   Genes: smc02569 and smc02572

12. D-erythro-1-(Imidazol-4-yl)glycerol 3-phosphate hydro-lyase, EC 4.2.1.19
   D-erythro-imidazol-glycerol-phosphate => imidazole acetol-phosphate + H2O  (cytosol_0)
   Genes: smc02574

13. L-Histidinol-phosphate phosphohydrolase, EC 3.1.3.15
   H2O + L-histidinol-phosphate => L-Histidinol + H+ + Phosphate  (cytosol_0)
   Genes: sma0483 or smc04042

14. L-Histidinol:NAD+ oxidoreductase, EC 1.1.1.23
   L-Histidinol + NAD <=> L-Histidinal + H+ + NADH  (cytosol_0)
   Genes: sma0398 or smc02307

15. L-Histidinal:NAD+ oxidoreductase, EC 1.1.1.23
   L-Histidinal + H2O + NAD => 2 H+ + L-Histidine + NADH  (cytosol_0)
   Genes: sma0398 or smc02307

16. L-Histidine ammonia-lyase, EC 4.3.1.3
   L-Histidine => NH3 + Urocanate  (cytosol_0)
   Genes: smb21165 or smc00669 or sma0306

Genes: sma0796, sma0220, smb21164, smc02568, smc01004, smc02570, smb21166, smc03885, smc02393, smc00710, sma0387, sma0398, smc02307, smc00673, smc02574, smb21163, smb21165, smc00669, sma0306, smc00917, smc00918, smc02569, smc02572, sma0483, smc04042